Valine, leucine and isoleucine degradation in Bdellovibrio bacteriovorus HD100
Subsystem of KBase model GCF_000196175.1, a genome-scale metabolic model of Bdellovibrio bacteriovorus HD100. It holds 23 reactions and 16 genes.
The model file names no subsystems; reactions are grouped by the subsystem or pathway that their identifiers have in BiGG, VMH, KEGG or MetaCyc, so a group may be only a fragment of its pathway.

reaction | equation | compartment | EC | gene rule | PMID
rxn02933_c0: (2S,3S)-3-hydroxy-2-methylbutanoyl-CoA:NAD+ oxidoreductase | NAD + 2-methyl-3-hydroxy-butyryl-CoA ⇌ NADH + H+ + 2-Methylacetoacetyl-CoA | cytosol | 1.1.1.178, 1.1.1.35 | BD_RS08370 | -
rxn00676_c0: acetyl-CoA:propanoyl-CoA 2-C-acetyltransferase | Acetyl-CoA + Propionyl-CoA ⇌ CoA + 2-Methylacetoacetyl-CoA | cytosol | 2.3.1.16, 2.3.1.9 | BD_RS09565 and BD_RS08365 and BD_RS09450 and BD_RS01860 | -
rxn01925_c0: 2-methylpropanoyl-CoA:enzyme N6-(dihydrolipoyl)lysine S-(2-methylpropanoyl)transferase | Dihydrolipoamide + Isobutyryl-CoA ⇌ CoA + S-(2-Methylpropionyl)-dihydrolipoamide | cytosol | 2.3.1.168 | BD_RS03565 | -
rxn07431_c0: rxn07431 | Lipoamide + 2-Methyl-1-hydroxypropyl-TPP ⇌ TPP + S-(2-Methylpropionyl)-dihydrolipoamide | cytosol | 1.2.4.4 | BD_RS04475 and BD_RS04480 | -
rxn07434_c0: rxn07434 | TPP + H+ + 3MOP ⇌ CO2 + 2-Methyl-1-hydroxybutyl-TPP | cytosol | 1.2.4.4 | BD_RS04475 and BD_RS04480 | -
rxn07435_c0: rxn07435 | Lipoamide + 2-Methyl-1-hydroxybutyl-TPP ⇌ TPP + S-(2-Methylbutanoyl)-dihydrolipoamide-E | cytosol | 1.2.4.4 | BD_RS04475 and BD_RS04480 | -
rxn07433_c0: rxn07433 | Lipoamide + 3-Methyl-1-hydroxybutyl-TPP ⇌ TPP + S-(3-Methylbutanoyl)-dihydrolipoamide-E | cytosol | 1.2.4.4 | BD_RS04475 and BD_RS04480 | -
rxn07430_c0: rxn07430 | TPP + H+ + 3-Methyl-2-oxobutanoate → CO2 + 2-Methyl-1-hydroxypropyl-TPP | cytosol | 1.2.4.4 | BD_RS04475 and BD_RS04480 | -
rxn07432_c0: rxn07432 | TPP + H+ + 4MOP ⇌ CO2 + 3-Methyl-1-hydroxybutyl-TPP | cytosol | 1.2.4.4 | BD_RS04475 and BD_RS04480 | -
rxn06586_c0: 3-methylbutanoyl-CoA:enzyme N6-(dihydrolipoyl)lysine S-(3-methylbutanoyl)transferase | Dihydrolipoamide + Isovaleryl-CoA ⇌ CoA + S-(3-Methylbutanoyl)-dihydrolipoamide-E | cytosol | 2.3.1.168 | BD_RS03565 | -
rxn06335_c0: (S)-2-methylbutanoyl-CoA:enzyme N6-(dihydrolipoyl)lysine S-(2-methylbutanoyl)transferase | Dihydrolipoamide + 2-Methylbutyryl-CoA ⇌ CoA + S-(2-Methylbutanoyl)-dihydrolipoamide-E | cytosol | 2.3.1.168 | BD_RS03565 | -
rxn01504_c0: (S)-3-Hydroxy-3-methylglutaryl-CoA hydro-lyase (trans-3-methylglutaconyl-CoA-forming) | HMG-CoA ⇌ H2O + 3-Methylglutaconyl-CoA | cytosol | 4.2.1.18 | BD_RS16380 | -
rxn02889_c0: 3-Methylcrotonoyl-CoA:carbon-dioxide ligase (ADP-forming) | ATP + H2CO3 + Dimethylacryloyl-CoA ⇌ ADP + Phosphate + H+ + 3-Methylglutaconyl-CoA | cytosol | 6.4.1.4 | BD_RS16375 or BD_RS16385 | -
rxn01575_c0: L-Isoleucine:2-oxoglutarate aminotransferase | 2-Oxoglutarate + L-Isoleucine ⇌ L-Glutamate + 3MOP | cytosol | 2.6.1.42 | BD_RS05195 and BD_RS07915 | -
rxn00903_c0: L-Valine:2-oxoglutarate aminotransferase | 2-Oxoglutarate + L-Valine ⇌ L-Glutamate + 3-Methyl-2-oxobutanoate | cytosol | 2.6.1.42, 2.6.1.6 | BD_RS05195 and BD_RS07915 | -
rxn00806_c0: L-Leucine:2-oxoglutarate aminotransferase | 2-Oxoglutarate + L-Leucine ⇌ L-Glutamate + 4MOP | cytosol | 2.6.1.42, 2.6.1.6, 2.6.1.67 | BD_RS05195 and BD_RS07915 | -
rxn00804_c0: L-leucine:NAD+ oxidoreductase(deaminating) | H2O + NAD + L-Leucine ⇌ NADH + NH3 + H+ + 4MOP | cytosol | 1.4.1.9 | BD_RS09250 | -
rxn01045_c0: L-Valine:NAD+ oxidoreductase(deaminating) | H2O + NAD + L-Valine ⇌ NADH + NH3 + H+ + 3-Methyl-2-oxobutanoate | cytosol | 1.4.1.-, 1.4.1.23, 1.4.1.9 | BD_RS09250 | -
rxn02949_c0: (S)-3-Hydroxyisobutyryl-CoA hydro-lyase | H2O + Methacrylyl-CoA ⇌ (S)-3-Hydroxyisobutyryl-CoA | cytosol | 4.2.1.17 | BD_RS08370 | -
rxn02934_c0: (2S,3S)-3-Hydroxy-2-methylbutanoyl-CoA hydro-liase | 2-methyl-3-hydroxy-butyryl-CoA ⇌ H2O + Tiglyl-CoA | cytosol | 4.2.1.17 | BD_RS08370 | -
rxn02866_c0: 3-Methylbutanoyl-CoA:(acceptor) 2,3-oxidoreductase | FADH2 + Dimethylacryloyl-CoA → FAD + H+ + Isovaleryl-CoA | cytosol | 1.3.8.4, 1.3.99.10, 1.3.99.3 | BD_RS05475 | -
rxn00602_c0: (R)-Methylmalonyl-CoA CoA-carbonylmutase | L-methylmalonyl-CoA ⇌ Succinyl-CoA | cytosol | 5.4.99.2 | icmF [BD_RS08435] | -
rxn01996_c0: Methylmalonyl-CoA epimerase | L-methylmalonyl-CoA → D-methylmalonyl-CoA | cytosol | 5.1.99.1 | - | -

Genes: BD_RS04475, BD_RS04480, BD_RS08370, BD_RS03565, BD_RS16380, BD_RS05195, BD_RS07915, BD_RS09250, BD_RS05475, icmF, BD_RS16375, BD_RS16385, BD_RS09565, BD_RS08365, BD_RS09450, BD_RS01860